Pathway: Methane metabolism - Microbacterium sp. A8/3-1
KEGG pathway mian00680
Organism: Microbacterium sp. A8/3-1 (Prokaryotes > Bacteria > Actinomycetota > Microbacterium)
Projected from a reference pathway through KEGG orthologs, so not all of it need apply to this organism.
Only part of this genome's gene assignments is listed here.
Class: Metabolism > Energy metabolism

Reactions
* Acetate <=> Acetyl-CoA. ATP + Acetate + CoA <=> AMP + Diphosphate + Acetyl-CoA (R00235, EC 6.2.1.1). Catalysed by acetyl-CoA synthetase: acs (ABS642_01995), acs (ABS642_20250).
* D-Ribulose 5-phosphate + Formaldehyde <=> D-arabino-Hex-3-ulose 6-phosphate (R05338, EC 4.1.2.43). Catalysed by 3-hexulose-6-phosphate synthase: hxlA (ABS642_21500).
